KBase model GCF_001275345.1: Alanine, aspartate and glutamate metabolism
Organism: Kocuria palustris
14 reactions and 17 genes.
The model file names no subsystems; reactions are grouped by the subsystem or pathway that their identifiers have in BiGG, VMH, KEGG or MetaCyc, so a group may be only a fragment of its pathway.

1. (S)-1-pyrroline-5-carboxylate:NAD+ oxidoreductase (rxn00503_c0), EC 1.5.1.12
   2 H2O + NAD + 1-Pyrroline-5-carboxylate <=> NADH + L-Glutamate + H+  (cytosol)
   Genes: KPaMU14_RS11735

2. L-glutamine:D-fructose-6-phosphate isomerase (deaminating) (rxn00555_c0), EC 2.6.1.16
   L-Glutamine + D-fructose-6-phosphate <=> L-Glutamate + D-Glucosamine phosphate  (cytosol)
   Genes: KPaMU14_RS11395

3. L-Glutamate:NAD+ oxidoreductase (deaminating) (rxn00182_c0), EC 1.4.1.2, 1.4.1.3, 1.4.1.4
   H2O + NAD + L-Glutamate <=> NADH + NH3 + 2-Oxoglutarate + H+  (cytosol)
   Genes: KPaMU14_RS01135

4. 4-Aminobutanoate:2-oxoglutarate aminotransferase (rxn01204_c0), EC 2.6.1.19
   2-Oxoglutarate + GABA <=> L-Glutamate + 4-Oxobutanoate  (cytosol)
   Genes: KPaMU14_RS03965

5. L-Glutamate:ammonia ligase (ADP-forming) (rxn00187_c0), EC 6.3.1.2
   ATP + NH3 + L-Glutamate => ADP + Phosphate + L-Glutamine + H+  (cytosol)
   Genes: KPaMU14_RS07125 and KPaMU14_RS07115

6. L-Glutamine amidohydrolase (rxn00189_c0), EC 3.5.1.2, 3.5.1.38, 6.3.5.4
   H2O + L-Glutamine => NH3 + L-Glutamate  (cytosol)
   Genes: KPaMU14_RS01675

7. L-Glutamate:NADP+ oxidoreductase (deaminating) (rxn00184_c0), EC 1.4.1.3, 1.4.1.4
   H2O + NADP + L-Glutamate <=> NADPH + NH3 + 2-Oxoglutarate + H+  (cytosol)
   Genes: KPaMU14_RS10335

8. L-Aspartate:2-oxoglutarate aminotransferase (rxn00260_c0), EC 2.6.1.1
   2-Oxoglutarate + L-Aspartate <=> L-Glutamate + Oxaloacetate  (cytosol)
   Genes: KPaMU14_RS04490 and KPaMU14_RS10000 and KPaMU14_RS00390

9. L-Glutamate:NADP+ oxidoreductase (transaminating) (rxn00085_c0), EC 1.4.1.13
   NADP + 2 L-Glutamate <=> NADPH + 2-Oxoglutarate + L-Glutamine + H+  (cytosol)
   Genes: KPaMU14_RS05980 and KPaMU14_RS05975

10. Succinate-semialdehyde:NAD+ oxidoreductase (rxn00508_c0), EC 1.2.1.16, 1.2.1.24
   H2O + NAD + 4-Oxobutanoate => NADH + Succinate + 2 H+  (cytosol)
   Genes: KPaMU14_RS01460

11. L-Alanine:NAD+ oxidoreductase (deaminating) (rxn00278_c0), EC 1.4.1.1
   H2O + NAD + L-Alanine <=> NADH + NH3 + Pyruvate + H+  (cytosol)
   Genes: KPaMU14_RS00755

12. L-Citrulline:L-aspartate ligase (AMP-forming) (rxn01434_c0), EC 6.3.4.5
   ATP + L-Aspartate + Citrulline <=> PPi + AMP + 2 H+ + L-Argininosuccinate  (cytosol)
   Genes: KPaMU14_RS07800

13. 2-(Nomega-L-arginino)succinate arginine-lyase (fumarate-forming) (rxn00802_c0), EC 4.3.2.1
   L-Argininosuccinate <=> L-Arginine + Fumarate  (cytosol)
   Genes: KPaMU14_RS07795

14. L-Aspartate:ammonia ligase (AMP-forming) (rxn00340_c0), EC 6.3.1.1, 6.3.5.4
   ATP + NH3 + L-Aspartate => PPi + AMP + 2 H+ + L-Asparagine  (cytosol)

Genes: KPaMU14_RS07795, KPaMU14_RS11395, KPaMU14_RS11735, KPaMU14_RS01135, KPaMU14_RS03965, KPaMU14_RS01460, KPaMU14_RS07125, KPaMU14_RS07115, KPaMU14_RS01675, KPaMU14_RS10335, KPaMU14_RS00755, KPaMU14_RS04490, KPaMU14_RS10000, KPaMU14_RS00390, KPaMU14_RS07800, KPaMU14_RS05980, KPaMU14_RS05975